AGORA2 Streptococcus agalactiae GB00864: Plant polysaccharide degradation
Organism: Streptococcus agalactiae GB00864
5 reactions and 4 genes.

- Apigenin 7-O-beta-D-glucoside + UDP-apiose <-> Apigenin 7-O-[beta-D-apiosyl-(1->2)-beta-D-glucoside] + H+ + UDP in the cytosol. UDP-apiose:apigenin 7-O-beta-D-glucoside 2-O-beta-D-apiofuranosyltransferase, encoded by SAG0340_RS113070.
- Digalacturonate + H2O <-> 2 D-Galacturonate in the cytosol. Digalacturonate hydrolase, encoded by SAG0340_RS112665.
- H2O + Melibiose -> D-Galactose + D-glucose in the cytosol. a-galactosidase (melibiose) (EC 3.2.1.22), encoded by SAG0340_RS116755 or WP_001122131.1.
- H2O + Stachyose <-> D-Galactose + Raffinose in the cytosol. a-galactosidase (stachyose) (EC 3.2.1.22), encoded by WP_001122131.1 or SAG0340_RS116755.
- H2O + Raffinose -> D-Galactose + Sucrose in the cytosol. Raffinose galactohydrolase (EC 3.2.1.22), encoded by WP_001122131.1 or SAG0340_RS116755.

Genes: SAG0340_RS113070, SAG0340_RS112665, SAG0340_RS116755, WP_001122131.1